One subsystem of Path2Models BMID000000141270, a genome-scale metabolic model of Caulobacter crescentus (strain NA1000 / CB15N): 31 reactions and 52 genes.
The model assigns no subsystems; reactions are grouped by the KEGG pathway of their KEGG reaction, so a group may be only a fragment of its pathway. Arrows are two-way because the pipeline did not curate directions.

1. D-fructose-1,6-bisphosphate D-glyceraldehyde-3-phosphate-lyase (glycerone-phosphate-forming), EC 4.1.2.13
   D-fructofuranose 1,6-bisphosphate(4-) <-> D-glyceraldehyde 3-phosphate + glycerone phosphate  (intracellular)
   Genes: CCNA_03360 or MetaCyc_CCNA_03360_MONOMER

2. D-Fructose-1,6-bisphosphate 1-phosphohydrolase, EC 3.1.3.11
   H2O + D-fructofuranose 1,6-bisphosphate(4-) <-> beta-D-fructofuranose 6-phosphate(2-) + phosphate  (intracellular)
   Genes: glpX or CCNA_01449 or MetaCyc_CCNA_01448_MONOMER or MetaCyc_CCNA_01449_MONOMER

3. ATP:D-fructose-6-phosphate 1-phosphotransferase, EC 2.7.1.11
   H(+) + D-fructofuranose 1,6-bisphosphate(4-) + ADP <-> ATP + beta-D-fructofuranose 6-phosphate(2-)  (intracellular)
   Genes: glpX or CCNA_01449 or MetaCyc_CCNA_01001_MONOMER

4. D-arabino-hex-3-ulose-6-phosphate isomerase, EC 5.3.1.27
   beta-D-fructofuranose 6-phosphate(2-) <-> D-arabino-hex-3-ulose 6-phosphate(2-)  (intracellular)

5. D-arabino-hex-3-ulose-6-phosphate formaldehyde-lyase (D-ribulose-5-phosphate-forming), EC 4.1.2.-, 4.1.2.43
   D-ribulose 5-phosphate(2-) + formaldehyde <-> D-arabino-hex-3-ulose 6-phosphate(2-)  (intracellular)

6. 3-Phosphoserine:2-oxoglutarate aminotransferase, EC 2.6.1.52
   2-oxoglutarate + O-phospho-L-serine <-> 3-phospho-hydroxypyruvate + L-glutamate  (intracellular)
   Genes: CCNA_03323 or MetaCyc_CCNA_03323_MONOMER

7. 3-Phospho-D-glycerate:NAD+ 2-oxidoreductase, EC 1.1.1.95
   H(+) + NADH(2-) + 3-phospho-hydroxypyruvate <-> 3-phospho-D-glycerate + NAD(+)  (intracellular)
   Genes: CCNA_03322 or MetaCyc_CCNA_03322_MONOMER

8. 2-Phospho-D-glycerate 2,3-phosphomutase, EC 5.4.2.1, 5.4.2.4
   3-phospho-D-glycerate <-> 2-phospho-D-glycerate  (intracellular)
   Genes: CCNA_01413 or CCNA_02344 or MetaCyc_CCNA_00509_MONOMER or MetaCyc_CCNA_02152_MONOMER or MetaCyc_CCNA_02044_MONOMER or MetaCyc_CCNA_02344_MONOMER

9. 2-phospho-D-glycerate hydro-lyase (phosphoenolpyruvate-forming), EC 4.2.1.11
   H2O + phosphoenolpyruvate <-> 2-phospho-D-glycerate  (intracellular)
   Genes: CCNA_01795 or MetaCyc_CCNA_01795_MONOMER

10. ATP:(R)-glycerate 2-phosphotransferase, EC 2.7.1.165, 2.7.1.31
   H(+) + 2-phospho-D-glycerate + ADP <-> D-glycerate + ATP  (intracellular)

11. D-Glycerate:NAD+ 2-oxidoreductase, EC 1.1.1.26, 1.1.1.29, 1.1.1.79, 1.1.1.81
   H(+) + NADH(2-) + 3-hydroxypyruvate <-> D-glycerate + NAD(+)  (intracellular)

12. (S)-malate:NAD+ oxidoreductase, EC 1.1.1.299, 1.1.1.37, 1.1.1.38
   H(+) + NADH(2-) + oxaloacetate <-> NAD(+) + (S)-malate  (intracellular)
   Genes: CCNA_03770 or MetaCyc_CCNA_03770_MONOMER

13. (S)-Malate:CoA ligase (ADP-forming), EC 6.2.1.9
   CoA + ATP + (S)-malate <-> (S)-malyl-CoA + ADP + phosphate  (intracellular)

14. (3S)-3-carboxy-3-hydroxypropanoyl-CoA glyoxylate-lyase (acetyl-CoA-forming), EC 4.1.3.24
   acetyl-CoA(4-) + glyoxylate <-> (S)-malyl-CoA  (intracellular)
   Genes: CCNA_03094 or MetaCyc_CCNA_03094_MONOMER

15. S-(hydroxymethyl)glutathione dehydrogenase, EC 1.-.-.-, 1.1.1.284
   H(+) + NADH(2-) + S-formylglutathionate(1-) <-> S-(hydroxymethyl)glutathione(1-) + NAD(+)  (intracellular)
   Genes: CCNA_02601 or CCNA_03124

16. S-(hydroxymethyl)glutathione synthase, EC 4.4.1.22
   formaldehyde + glutathione <-> S-(hydroxymethyl)glutathione(1-)  (intracellular)

17. methanol:NAD+ oxidoreductase, EC 1.1.1.244
   H(+) + NADH(2-) + formaldehyde <-> methanol + NAD(+)  (intracellular)
   Genes: katG

18. Methanol:oxygen oxidereductase, EC 1.1.3.13
   hydrogen peroxide + formaldehyde <-> methanol + dioxygen  (intracellular)
   Genes: katG

19. methanol:ferricytochrome-c oxidoreductase, EC 1.1.2.7
   2 H(+) + 2 ferrocytochrome c + formaldehyde <-> methanol + 2 ferricytochrome c  (intracellular)
   Genes: katG

20. Formate:NAD+ oxidoreductase, EC 1.2.1.2
   formate + NAD(+) <-> NADH(2-) + CO(2)  (intracellular)
   Genes: MetaCyc_CCNA_02834_MONOMER or MetaCyc_CCNA_01301_MONOMER

21. phosphate:oxaloacetate carboxy-lyase (adding phosphate;phosphoenolpyruvate-forming), EC 4.1.1.31
   H(+) + oxaloacetate + phosphate <-> CO(2) + H2O + phosphoenolpyruvate  (intracellular)
   Genes: CCNA_01560

22. pyruvate:ferredoxin 2-oxidoreductase (CoA-acetylating), EC 1.2.7.-, 1.2.7.1
   H(+) + CO(2) + reduced ferredoxin + acetyl-CoA(4-) <-> CoA + oxidized ferredoxin + pyruvate  (intracellular)
   Genes: CCNA_00346 or CCNA_01263 or pdhA or CCNA_01800 or CCNA_01803 or CCNA_01805

23. ATP:pyruvate,water phosphotransferase, EC 2.7.9.2
   H2O + pyruvate + ATP <-> 2 H(+) + AMP + phosphoenolpyruvate + phosphate  (intracellular)
   Genes: CCNA_02130 or MetaCyc_CCNA_01538_MONOMER

24. O-phospho-L-serine phosphohydrolase, EC 3.1.3.2, 3.1.3.26, 3.1.3.3, 3.1.3.8
   H2O + O-phospho-L-serine <-> L-serine + phosphate  (intracellular)
   Genes: CCNA_02182 or MetaCyc_CCNA_02001_MONOMER or MetaCyc_CCNA_02040_MONOMER or MetaCyc_CCNA_02182_MONOMER or MetaCyc_CCNA_03141_MONOMER

25. 5,10-Methylenetetrahydrofolate:glycine hydroxymethyltransferase, EC 2.1.2.1
   (6R)-5,10-methylenetetrahydrofolate + H2O + glycine <-> L-serine + (6S)-5,6,7,8-tetrahydrofolate  (intracellular)
   Genes: CCNA_01419 or gcvT or MetaCyc_CCNA_01419_MONOMER

26. 5,10-methylenetetrahydromethanopterin:glycine hydroxymethyltransferase, EC 2.1.2.-, 2.1.2.1
   H2O + glycine + 5,10-methylenetetrahydromethanopterin(3-) <-> L-serine + 5,6,7,8-tetrahydromethanopterin(3-)  (intracellular)
   Genes: CCNA_01419

27. L-Serine:glyoxylate aminotransferase, EC 2.6.1.45
   L-serine + glyoxylate <-> glycine + 3-hydroxypyruvate  (intracellular)
   Genes: CCNA_01419 or MetaCyc_CCNA_02687_MONOMER

28. S-Formylglutathione hydrolase, EC 3.1.2.12
   H2O + S-formylglutathionate(1-) <-> H(+) + formate + glutathione  (intracellular)
   Genes: CCNA_02600 or MetaCyc_CCNA_02600_MONOMER

29. ATP:acetate phosphotransferase, EC 2.7.2.1, 2.7.2.15
   acetyl phosphate(2-) + ADP <-> acetate + ATP  (intracellular)

30. Acetate:CoA ligase (AMP-forming), EC 6.2.1.1
   diphosphate(3-) + AMP + acetyl-CoA(4-) <-> CoA + acetate + ATP  (intracellular)
   Genes: CCNA_03696 or MetaCyc_CCNA_02045_MONOMER or MetaCyc_CCNA_03209_MONOMER or MetaCyc_CCNA_03696_MONOMER

31. acetyl-CoA:phosphate acetyltransferase, EC 2.3.1.8
   CoA + acetyl phosphate(2-) <-> acetyl-CoA(4-) + phosphate  (intracellular)

Genes: CCNA_03360, MetaCyc_CCNA_03360_MONOMER, CCNA_01795, MetaCyc_CCNA_01795_MONOMER, CCNA_01413, CCNA_02344, MetaCyc_CCNA_00509_MONOMER, MetaCyc_CCNA_02152_MONOMER, MetaCyc_CCNA_02044_MONOMER, MetaCyc_CCNA_02344_MONOMER, glpX, CCNA_01449, MetaCyc_CCNA_01448_MONOMER, MetaCyc_CCNA_01449_MONOMER, CCNA_03696, MetaCyc_CCNA_02045_MONOMER, MetaCyc_CCNA_03209_MONOMER, MetaCyc_CCNA_03696_MONOMER, CCNA_03770, MetaCyc_CCNA_03770_MONOMER, CCNA_03322, MetaCyc_CCNA_03322_MONOMER, CCNA_03323, MetaCyc_CCNA_03323_MONOMER, CCNA_02182, MetaCyc_CCNA_02001_MONOMER, MetaCyc_CCNA_02040_MONOMER, MetaCyc_CCNA_02182_MONOMER, MetaCyc_CCNA_03141_MONOMER, CCNA_01419, gcvT, MetaCyc_CCNA_01419_MONOMER, CCNA_01560, CCNA_03094, MetaCyc_CCNA_03094_MONOMER, CCNA_02600, MetaCyc_CCNA_02600_MONOMER, CCNA_02601, CCNA_03124, katG, CCNA_00346, CCNA_01263, pdhA, CCNA_01800, CCNA_01803, CCNA_01805, CCNA_02130, MetaCyc_CCNA_01538_MONOMER, MetaCyc_CCNA_01001_MONOMER, MetaCyc_CCNA_02687_MONOMER, MetaCyc_CCNA_02834_MONOMER, MetaCyc_CCNA_01301_MONOMER

Subsystem: Methane metabolism